A KEGG organism pathway
Organism: Streptococcus suis JS14 (serotype 14) (Prokaryotes > Bacteria > Bacilli > Streptococcus) (part 1 of 2)
Derived from the reference map by orthology, which does not show that the pathway is active here.

[Reaction sequence 1]
Step 1: Pyruvate <=> (S)-2-Acetolactate. (S)-2-Acetolactate + CO2 <=> 2 Pyruvate (R00226, EC 2.2.1.6). Catalysed by acetolactate synthase I/II/III large subunit: SSUJS14_1845; acetolactate synthase I/III small subunit: ilvH (SSUJS14_1844).
Step 2: (S)-2-Acetolactate <=> 3-Hydroxy-3-methyl-2-oxobutanoic acid (R05071, EC 1.1.1.86). Catalysed by ketol-acid reductoisomerase: SSUJS14_1843.
Step 3: 3-Hydroxy-3-methyl-2-oxobutanoic acid <=> (R)-2,3-Dihydroxy-3-methylbutanoate. (R)-2,3-Dihydroxy-3-methylbutanoate + NADP+ <=> 3-Hydroxy-3-methyl-2-oxobutanoic acid + NADPH + H+ (R04440, EC 1.1.1.86). Catalysed by ketol-acid reductoisomerase: SSUJS14_1843.
  Alternative to steps 2-3: (S)-2-Acetolactate => (R)-2,3-Dihydroxy-3-methylbutanoate. (R)-2,3-Dihydroxy-3-methylbutanoate + NADP+ <=> (S)-2-Acetolactate + NADPH + H+ (R04439, EC 1.1.1.86). Catalysed by ketol-acid reductoisomerase: SSUJS14_1843.
Step 4: (R)-2,3-Dihydroxy-3-methylbutanoate <=> 3-Methyl-2-oxobutanoic acid. (R)-2,3-Dihydroxy-3-methylbutanoate <=> 3-Methyl-2-oxobutanoic acid + H2O (R04441, EC 4.2.1.9). Catalysed by dihydroxy-acid dehydratase: SSUJS14_1850.
Step 5: 3-Methyl-2-oxobutanoic acid <=> L-Valine. L-Valine + 2-Oxoglutarate <=> 3-Methyl-2-oxobutanoic acid + L-Glutamate (R01214, EC 2.6.1.42). Catalysed by branched-chain amino acid aminotransferase: SSUJS14_0855.
Step 6: New starting compound: 2-Oxobutanoate <=> (S)-2-Aceto-2-hydroxybutanoate. Pyruvate + 2-Oxobutanoate <=> (S)-2-Aceto-2-hydroxybutanoate + CO2 (R08648, EC 2.2.1.6). Catalysed by acetolactate synthase I/II/III large subunit: SSUJS14_1845; acetolactate synthase I/III small subunit: ilvH.
Step 7: (S)-2-Aceto-2-hydroxybutanoate <=> (R)-3-Hydroxy-3-methyl-2-oxopentanoate (R05069, EC 1.1.1.86). Catalysed by ketol-acid reductoisomerase: SSUJS14_1843.
Step 8: (R)-3-Hydroxy-3-methyl-2-oxopentanoate <=> (R)-2,3-Dihydroxy-3-methylpentanoate. (R)-2,3-Dihydroxy-3-methylpentanoate + NADP+ <=> (R)-3-Hydroxy-3-methyl-2-oxopentanoate + NADPH + H+ (R05068, EC 1.1.1.86). Catalysed by ketol-acid reductoisomerase: SSUJS14_1843.
Step 9: (R)-2,3-Dihydroxy-3-methylpentanoate <=> (S)-3-Methyl-2-oxopentanoic acid. (R)-2,3-Dihydroxy-3-methylpentanoate <=> (S)-3-Methyl-2-oxopentanoic acid + H2O (R05070, EC 4.2.1.9). Catalysed by dihydroxy-acid dehydratase: SSUJS14_1850.
Step 10: (S)-3-Methyl-2-oxopentanoic acid <=> L-Isoleucine. L-Isoleucine + 2-Oxoglutarate <=> (S)-3-Methyl-2-oxopentanoic acid + L-Glutamate (R02199, EC 2.6.1.42). Catalysed by branched-chain amino acid aminotransferase: SSUJS14_0855.

[Reaction sequence 2]
Step 1: L-Aspartate <=> 4-Phospho-L-aspartate. ATP + L-Aspartate <=> ADP + 4-Phospho-L-aspartate (R00480, EC 2.7.2.4). Catalysed by aspartate kinase: SSUJS14_1770.
Step 2: 4-Phospho-L-aspartate <=> L-Aspartate 4-semialdehyde. L-Aspartate 4-semialdehyde + Orthophosphate + NADP+ <=> 4-Phospho-L-aspartate + NADPH + H+ (R02291, EC 1.2.1.11). Catalysed by aspartate-semialdehyde dehydrogenase: SSUJS14_0805.
Step 3: L-Aspartate 4-semialdehyde <=> L-Homoserine. L-Homoserine + NAD+ <=> L-Aspartate 4-semialdehyde + NADH + H+ (R01773, EC 1.1.1.3). Catalysed by homoserine dehydrogenase: hom (SSUJS14_0884). Alternatively: L-Homoserine + NADP+ <=> L-Aspartate 4-semialdehyde + NADPH + H+ (R01775, EC 1.1.1.3). Catalysed by homoserine dehydrogenase: hom.
Step 4: L-Homoserine <=> O-Phospho-L-homoserine. ATP + L-Homoserine <=> ADP + O-Phospho-L-homoserine (R01771, EC 2.7.1.39). Catalysed by homoserine kinase: SSUJS14_0885.
Step 5: O-Phospho-L-homoserine <=> L-Threonine. O-Phospho-L-homoserine + H2O <=> L-Threonine + Orthophosphate (R01466, EC 4.2.3.1). Catalysed by threonine synthase: SSUJS14_0268.

[Reaction sequence 3]
Step 1: 3-Methyl-2-oxobutanoic acid + Acetyl-CoA <=> alpha-Isopropylmalate. alpha-Isopropylmalate + CoA <=> Acetyl-CoA + 3-Methyl-2-oxobutanoic acid + H2O (R01213, EC 2.3.3.13). Catalysed by 2-isopropylmalate synthase: SSUJS14_1907.
Step 2: alpha-Isopropylmalate <=> (2R,3S)-3-Isopropylmalate. alpha-Isopropylmalate <=> 2-Isopropylmaleate + H2O (R03968, EC 4.2.1.33). Catalysed by 3-isopropylmalate/(R)-2-methylmalate dehydratase large subunit: SSUJS14_1905; 3-isopropylmalate/(R)-2-methylmalate dehydratase small subunit: leuD (SSUJS14_1904). Then: (2R,3S)-3-Isopropylmalate <=> 2-Isopropylmaleate + H2O (R04001, EC 4.2.1.33). Catalysed by 3-isopropylmalate/(R)-2-methylmalate dehydratase large subunit: SSUJS14_1905; 3-isopropylmalate/(R)-2-methylmalate dehydratase small subunit: leuD.
Step 3: (2R,3S)-3-Isopropylmalate => 4-Methyl-2-oxopentanoate. (2R,3S)-3-Isopropylmalate + NAD+ <=> (2S)-2-Isopropyl-3-oxosuccinate + NADH + H+ (R04426, EC 1.1.1.85). Catalysed by 3-isopropylmalate dehydrogenase: SSUJS14_1906. Then: 4-Methyl-2-oxopentanoate + CO2 <=> (2S)-2-Isopropyl-3-oxosuccinate (R01652). Non-enzymatic.

[Reaction sequence 4]
Step 1: D-Glucose 1-phosphate <=> dTDP-glucose. dTTP + D-Glucose 1-phosphate <=> Diphosphate + dTDP-glucose (R02328, EC 2.7.7.24). Catalysed by glucose-1-phosphate thymidylyltransferase: SSUJS14_1263.
Step 2: dTDP-glucose <=> dTDP-4-oxo-6-deoxy-D-glucose. dTDP-glucose <=> dTDP-4-oxo-6-deoxy-D-glucose + H2O (R06513, EC 4.2.1.46). Catalysed by dTDP-glucose 4,6-dehydratase: SSUJS14_1260.
Step 3: dTDP-4-oxo-6-deoxy-D-glucose <=> dTDP-4-dehydro-beta-L-rhamnose (R06514, EC 5.1.3.13). Catalysed by dTDP-4-dehydrorhamnose 3,5-epimerase: SSUJS14_1262.
Step 4: dTDP-4-dehydro-beta-L-rhamnose <=> dTDP-L-rhamnose. dTDP-L-rhamnose + NADP+ <=> dTDP-4-dehydro-beta-L-rhamnose + NADPH + H+ (R02777, EC 1.1.1.133). Catalysed by dTDP-4-dehydrorhamnose reductase: SSUJS14_1259.

[Reaction sequence 5]
Step 1: Dimethylallyl diphosphate + Isopentenyl diphosphate <=> Geranyl diphosphate. Dimethylallyl diphosphate + Isopentenyl diphosphate <=> Diphosphate + Geranyl diphosphate (R01658, EC 2.5.1.1). Catalysed by geranylgeranyl diphosphate synthase, type II: SSUJS14_1624.
Step 2: Geranyl diphosphate + Isopentenyl diphosphate <=> trans,trans-Farnesyl diphosphate. Geranyl diphosphate + Isopentenyl diphosphate <=> Diphosphate + trans,trans-Farnesyl diphosphate (R02003, EC 2.5.1.10). Catalysed by geranylgeranyl diphosphate synthase, type II: SSUJS14_1624.
Step 3: trans,trans-Farnesyl diphosphate + Isopentenyl diphosphate <=> Geranylgeranyl diphosphate. trans,trans-Farnesyl diphosphate + Isopentenyl diphosphate <=> Diphosphate + Geranylgeranyl diphosphate (R02061, EC 2.5.1.29). Catalysed by geranylgeranyl diphosphate synthase, type II: SSUJS14_1624.

[Reaction sequence 6]
Step 1: L-Serine <=> O-Acetyl-L-serine. L-Serine + Acetyl-CoA <=> O-Acetyl-L-serine + CoA (R00586, EC 2.3.1.30). Catalysed by serine O-acetyltransferase: SSUJS14_1885.
Step 2: O-Acetyl-L-serine + Hydrogen sulfide <=> L-Cysteine. O-Acetyl-L-serine + Hydrogen sulfide <=> L-Cysteine + Acetate (R00897, EC 2.5.1.47). Catalysed by cysteine synthase: cysM (SSUJS14_0402).

[Reaction sequence 7 (genes listed for only part of it)]
Step 1: Phosphoenolpyruvate + D-Erythrose 4-phosphate <=> 2-Dehydro-3-deoxy-D-arabino-heptonate 7-phosphate. Phosphoenolpyruvate + D-Erythrose 4-phosphate + H2O <=> 2-Dehydro-3-deoxy-D-arabino-heptonate 7-phosphate + Orthophosphate (R01826, EC 2.5.1.54). Catalysed by 3-deoxy-7-phosphoheptulonate synthase: SSUJS14_1216, SSUJS14_1217.
Step 2: 2-Dehydro-3-deoxy-D-arabino-heptonate 7-phosphate <=> 3-Dehydroquinate. 2-Dehydro-3-deoxy-D-arabino-heptonate 7-phosphate <=> 3-Dehydroquinate + Orthophosphate (R03083, EC 4.2.3.4). Catalysed by 3-dehydroquinate synthase: aroB (SSUJS14_1219).
Step 3: 3-Dehydroquinate <=> 3-Dehydroshikimate. 3-Dehydroquinate <=> 3-Dehydroshikimate + H2O (R03084, EC 4.2.1.10). Catalysed by 3-dehydroquinate dehydratase I: aroD (SSUJS14_1230).
Step 4: 3-Dehydroshikimate <=> Shikimate. Reaction R02413. No gene is listed for this step.
Step 5: Shikimate <=> Shikimate 3-phosphate. ATP + Shikimate <=> ADP + Shikimate 3-phosphate (R02412, EC 2.7.1.71). Catalysed by shikimate kinase: aroK (SSUJS14_0562).
Step 6: Shikimate 3-phosphate <=> 5-O-(1-Carboxyvinyl)-3-phosphoshikimate. Phosphoenolpyruvate + Shikimate 3-phosphate <=> Orthophosphate + 5-O-(1-Carboxyvinyl)-3-phosphoshikimate (R03460, EC 2.5.1.19). Catalysed by 3-phosphoshikimate 1-carboxyvinyltransferase: aroA (SSUJS14_0561).
Step 7: 5-O-(1-Carboxyvinyl)-3-phosphoshikimate <=> Chorismate. 5-O-(1-Carboxyvinyl)-3-phosphoshikimate <=> Chorismate + Orthophosphate (R01714, EC 4.2.3.5). Catalysed by chorismate synthase: SSUJS14_1229.

[Reaction sequence 8 (genes listed for only part of it)]
Step 1: Acetyl-CoA <=> Acetoacetyl-CoA. 2 Acetyl-CoA <=> CoA + Acetoacetyl-CoA (R00238, EC 2.3.1.9). Catalysed by acetyl-CoA C-acetyltransferase: SSUJS14_1611.
Step 2: Acetoacetyl-CoA + Acetyl-CoA <=> (S)-3-Hydroxy-3-methylglutaryl-CoA. (S)-3-Hydroxy-3-methylglutaryl-CoA + CoA <=> Acetyl-CoA + H2O + Acetoacetyl-CoA (R01978, EC 2.3.3.10). Catalysed by hydroxymethylglutaryl-CoA synthase: SSUJS14_1612.
Step 3: (S)-3-Hydroxy-3-methylglutaryl-CoA <=> (R)-Mevalonate. Reaction R02082. No gene is listed for this step.
Step 4: (R)-Mevalonate <=> (R)-5-Phosphomevalonate. ATP + (R)-Mevalonate <=> ADP + (R)-5-Phosphomevalonate (R02245, EC 2.7.1.36). Catalysed by mevalonate kinase: SSUJS14_0275.
Step 5: (R)-5-Phosphomevalonate <=> (R)-5-Diphosphomevalonate. ATP + (R)-5-Phosphomevalonate <=> ADP + (R)-5-Diphosphomevalonate (R03245, EC 2.7.4.2). Catalysed by phosphomevalonate kinase: SSUJS14_0277.
Step 6: (R)-5-Diphosphomevalonate <=> Isopentenyl diphosphate. ATP + (R)-5-Diphosphomevalonate <=> ADP + Orthophosphate + Isopentenyl diphosphate + CO2 (R01121, EC 4.1.1.33). Catalysed by diphosphomevalonate decarboxylase: SSUJS14_0276.
Step 7: Isopentenyl diphosphate <=> Dimethylallyl diphosphate (R01123, EC 5.3.3.2). Catalysed by isopentenyl-diphosphate Delta-isomerase: SSUJS14_0278.

[Reaction sequence 9 (genes listed for only part of it)]
Step 1: Ammonia <=> L-Glutamine. ATP + L-Glutamate + Ammonia <=> ADP + Orthophosphate + L-Glutamine (R00253, EC 6.3.1.2). Catalysed by glutamine synthetase: SSUJS14_0157.
Step 2: L-Glutamine <=> Carbamoyl phosphate. 2 ATP + L-Glutamine + HCO3- + H2O <=> 2 ADP + Orthophosphate + L-Glutamate + Carbamoyl phosphate (R00575, EC 6.3.5.5). Catalysed by carbamoyl-phosphate synthase large subunit: carB (SSUJS14_0875); carbamoyl-phosphate synthase small subunit: SSUJS14_0874.
Step 3: Carbamoyl phosphate <=> L-Citrulline. Carbamoyl phosphate + L-Ornithine <=> Orthophosphate + L-Citrulline (R01398, EC 2.1.3.3). Catalysed by ornithine carbamoyltransferase: SSUJS14_0716.
Step 4: L-Citrulline <=> N-(L-Arginino)succinate. ATP + L-Citrulline + L-Aspartate <=> AMP + Diphosphate + N-(L-Arginino)succinate (R01954, EC 6.3.4.5). Catalysed by argininosuccinate synthase: SSUJS14_1978.
Step 5: N-(L-Arginino)succinate <=> L-Arginine. N-(L-Arginino)succinate <=> Fumarate + L-Arginine (R01086, EC 4.3.2.1). Catalysed by argininosuccinate lyase: SSUJS14_1977.
Step 6: L-Arginine <=> CO2 + Ammonia. Reaction R13308. No gene is listed for this step.

[Reaction sequence 10 (genes listed for only part of it)]
Step 1: L-Aspartate <=> 4-Phospho-L-aspartate. Reaction R00480 (SSUJS14_1770), as in step 1 of reaction sequence 2.
Step 2: 4-Phospho-L-aspartate <=> L-Aspartate 4-semialdehyde. Reaction R02291 (SSUJS14_0805), as in step 2 of reaction sequence 2.
Step 3: L-Aspartate 4-semialdehyde <=> (2S,4S)-4-Hydroxy-2,3,4,5-tetrahydrodipicolinate. L-Aspartate 4-semialdehyde + Pyruvate <=> (2S,4S)-4-Hydroxy-2,3,4,5-tetrahydrodipicolinate + H2O (R10147, EC 4.3.3.7). Catalysed by 4-hydroxy-tetrahydrodipicolinate synthase: SSUJS14_0806.
Step 4: (2S,4S)-4-Hydroxy-2,3,4,5-tetrahydrodipicolinate <=> 2,3,4,5-Tetrahydrodipicolinate. Reaction R04198 or R04199. No gene is listed for this step.
Step 5: 2,3,4,5-Tetrahydrodipicolinate <=> LL-2,6-Diaminoheptanedioate. Reaction R07613. No gene is listed for this step.
Step 6: LL-2,6-Diaminoheptanedioate <=> meso-2,6-Diaminoheptanedioate. Reaction R02735. No gene is listed for this step.
Step 7: meso-2,6-Diaminoheptanedioate <=> L-Lysine. meso-2,6-Diaminoheptanedioate <=> L-Lysine + CO2 (R00451, EC 4.1.1.20). Catalysed by diaminopimelate decarboxylase: SSUJS14_1678.

[Reaction sequence 11]
Step 1: Chorismate <=> Prephenate (R01715, EC 5.4.99.5). Catalysed by chorismate mutase: SSUJS14_1505.
Step 2: Prephenate <=> Phenylpyruvate. Prephenate <=> Phenylpyruvate + H2O + CO2 (R01373, EC 4.2.1.51). Catalysed by prephenate dehydratase: SSUJS14_0563.
Step 3: Phenylpyruvate <=> L-Phenylalanine. L-Phenylalanine + 2-Oxoglutarate <=> Phenylpyruvate + L-Glutamate (R00694, EC 2.6.1.9). Catalysed by histidinol-phosphate aminotransferase: SSUJS14_0903.

[Reaction sequence 12 (genes listed for only part of it)]
Step 1: D-Glucose 1-phosphate <=> ADP-glucose. ATP + D-Glucose 1-phosphate <=> Diphosphate + ADP-glucose (R00948, EC 2.7.7.27). Catalysed by glucose-1-phosphate adenylyltransferase: SSUJS14_0997, SSUJS14_0998.
Step 2: ADP-glucose <=> Amylose. ADP-glucose + Amylose <=> ADP + Amylose (R02421, EC 2.4.1.21). Catalysed by starch synthase: SSUJS14_0999.
Step 3: Amylose <=> Starch (R02110, EC 2.4.1.18). Catalysed by 1,4-alpha-glucan branching enzyme: SSUJS14_1000.
Step 4: Starch <=> Maltodextrin. Reaction R11261. No gene is listed for this step.
Step 5: Maltodextrin <=> 1-alpha-D-[(1->4)-alpha-D-Glucosyl](n-1)-alpha-D-glucopyranoside. Reaction R01824. No gene is listed for this step.
Step 6: 1-alpha-D-[(1->4)-alpha-D-Glucosyl](n-1)-alpha-D-glucopyranoside <=> alpha,alpha-Trehalose. Reaction R11256. No gene is listed for this step.

[Further reactions]
  (S)-3-Hydroxy-3-methylglutaryl-CoA <=> (R)-Mevalonate. (R)-Mevalonate + CoA + 2 NAD+ <=> (S)-3-Hydroxy-3-methylglutaryl-CoA + 2 NADH + 2 H+ (R02081, EC 1.1.1.88). Catalysed by hydroxymethylglutaryl-CoA reductase: SSUJS14_1613.
  3-(Imidazol-4-yl)-2-oxopropyl phosphate <=> L-Histidinol phosphate. L-Histidinol phosphate + 2-Oxoglutarate <=> 3-(Imidazol-4-yl)-2-oxopropyl phosphate + L-Glutamate (R03243, EC 2.6.1.9). Catalysed by histidinol-phosphate aminotransferase: SSUJS14_0903.
  2-Phosphoglycolate <=> Glycolate. 2-Phosphoglycolate + H2O <=> Glycolate + Orthophosphate (R01334, EC 3.1.3.18). Catalysed by phosphoglycolate phosphatase: SSUJS14_1475.
  Glycine <=> L-Serine. 5,10-Methylenetetrahydrofolate + Glycine + H2O <=> Tetrahydrofolate + L-Serine (R00945, EC 2.1.2.1). Catalysed by glycine hydroxymethyltransferase: glyA (SSUJS14_0933).
  Glycine <=> Ammonia. Glycine + Tetrahydrofolate + NAD+ <=> 5,10-Methylenetetrahydrofolate + Ammonia + CO2 + NADH + H+ (R01221, EC 1.4.1.27). Catalysed by dihydrolipoyl dehydrogenase: SSUJS14_1796.
  5-Amino-6-(5'-phospho-D-ribitylamino)uracil <=> 5-Amino-6-(1-D-ribitylamino)uracil. 5-Amino-6-(5'-phospho-D-ribitylamino)uracil + H2O <=> 5-Amino-6-(1-D-ribitylamino)uracil + Orthophosphate (R07280, EC 3.1.3.104). Catalysed by 5-amino-6-(5-phospho-D-ribitylamino)uracil phosphatase: SSUJS14_1741.
  Riboflavin <=> FMN. ATP + Riboflavin <=> ADP + FMN (R00549, EC 2.7.1.26). Catalysed by riboflavin kinase / FMN adenylyltransferase: ribC (SSUJS14_1085).
  FMN <=> FAD. ATP + FMN <=> Diphosphate + FAD (R00161, EC 2.7.7.2). Catalysed by riboflavin kinase / FMN adenylyltransferase: ribC.
  D-Fructose 6-phosphate <=> D-Mannose 6-phosphate. D-Mannose 6-phosphate <=> D-Fructose 6-phosphate (R00772, EC 5.3.1.8). Catalysed by mannose-6-phosphate isomerase: SSUJS14_1576.
  Anthraniloyl-CoA <=> 2-Methylquinolin-4-ol. Anthraniloyl-CoA + 2 Malonyl-CoA <=> 2-Methylquinolin-4-ol + 3 CO2 + 3 CoA (R12049, EC 2.3.1.-). Catalysed by acyl carrier protein: SSUJS14_0026, acpP (SSUJS14_1765).
  L-Methionine <=> S-Adenosyl-L-methionine. Orthophosphate + Diphosphate + S-Adenosyl-L-methionine <=> ATP + L-Methionine + H2O (R00177, EC 2.5.1.6). Catalysed by S-adenosylmethionine synthetase: SSUJS14_0654, SSUJS14_1591.
  Acetyl-CoA + Oxaloacetate <=> Citrate. Citrate + CoA <=> Acetyl-CoA + H2O + Oxaloacetate (R00351, EC 2.3.3.5). Catalysed by 2-methylcitrate synthase: SSUJS14_1169.
  Citrate <=> cis-Aconitate. Citrate <=> cis-Aconitate + H2O (R01325, EC 4.2.1.3). Catalysed by aconitate hydratase A / 2-methylisocitrate dehydratase: SSUJS14_1170.
  cis-Aconitate <=> Isocitrate. Isocitrate <=> cis-Aconitate + H2O (R01900, EC 4.2.1.3). Catalysed by aconitate hydratase A / 2-methylisocitrate dehydratase: SSUJS14_1170.
  2-Dehydropantoate <=> (R)-Pantoate. (R)-Pantoate + NADP+ <=> 2-Dehydropantoate + NADPH + H+ (R02472, EC 1.1.1.169). Catalysed by 2-dehydropantoate 2-reductase: SSUJS14_1286.
  L-Arogenate <=> L-Phenylalanine. L-Arogenate <=> L-Phenylalanine + H2O + CO2 (R00691, EC 4.2.1.51). Catalysed by prephenate dehydratase: SSUJS14_0563.
  trans,trans-Farnesyl diphosphate <=> di-trans,poly-cis-Undecaprenyl diphosphate. trans,trans-Farnesyl diphosphate + 8 Isopentenyl diphosphate <=> di-trans,poly-cis-Undecaprenyl diphosphate + 8 Diphosphate (R06447, EC 2.5.1.31). Catalysed by undecaprenyl diphosphate synthase: SSUJS14_1922.
  Acyl-carrier protein + Malonyl-CoA <=> Malonyl-[acyl-carrier protein]. Malonyl-CoA + Acyl-carrier protein <=> CoA + Malonyl-[acyl-carrier protein] (R01626, EC 2.3.1.39). Catalysed by [acyl-carrier-protein] S-malonyltransferase: fabD (SSUJS14_1763).
  Acetyl-CoA <=> Malonyl-CoA. ATP + Acetyl-CoA + HCO3- <=> ADP + Orthophosphate + Malonyl-CoA (R00742, EC 6.4.1.2). Catalysed by acetyl-CoA carboxylase, biotin carboxylase subunit: SSUJS14_1758; acetyl-CoA carboxylase carboxyl transferase subunit alpha: SSUJS14_1756; acetyl-CoA carboxylase carboxyl transferase subunit beta: SSUJS14_1757; acetyl-CoA carboxylase biotin carboxyl carrier protein: SSUJS14_1760.
  cis-beta-D-Glucosyl-2-hydroxycinnamate <=> cis-2-Hydroxycinnamate. cis-beta-D-Glucosyl-2-hydroxycinnamate + H2O <=> cis-2-Hydroxycinnamate + D-Glucose (R04998, EC 3.2.1.21). Catalysed by beta-glucosidase: SSUJS14_2096, SSUJS14_2098.
  Malonyl-CoA <=> Dodecanoyl-[acyl-carrier protein]. Malonyl-CoA + Acetyl-CoA <=> Dodecanoyl-[acyl-carrier protein] (R11671). Catalysed by 3-oxoacyl-[acyl-carrier protein] reductase: fabG (SSUJS14_1554), fabG (SSUJS14_1762); [acyl-carrier-protein] S-malonyltransferase: fabD.
  Phosphoenolpyruvate + Glycerone <=> Pyruvate + Glycerone phosphate (R01012, EC 2.7.1.121). Catalysed by phosphoenolpyruvate---glycerone phosphotransferase subunit DhaK: SSUJS14_1915.
  Pyruvate <=> Phosphoenolpyruvate. ATP + Pyruvate <=> ADP + Phosphoenolpyruvate (R00200, EC 2.7.1.40). Catalysed by pyruvate kinase: SSUJS14_0507.
  Pyruvate <=> Acetyl-CoA. Pyruvate + CoA + NAD+ <=> Acetyl-CoA + CO2 + NADH + H+ (R00209, EC 1.2.1.104). Catalysed by pyruvate dehydrogenase E1 component subunit alpha: SSUJS14_1799; pyruvate dehydrogenase E1 component subunit beta: SSUJS14_1798; dihydrolipoyl dehydrogenase: SSUJS14_1796; pyruvate dehydrogenase E2 component (dihydrolipoyllysine-residue acetyltransferase): SSUJS14_1797.
  L-Tyrosine <=> 3-(4-Hydroxyphenyl)pyruvate. L-Tyrosine + 2-Oxoglutarate <=> 3-(4-Hydroxyphenyl)pyruvate + L-Glutamate (R00734, EC 2.6.1.9). Catalysed by histidinol-phosphate aminotransferase: SSUJS14_0903.
  Dimethylallyl diphosphate <=> tRNA containing 6-isopentenyladenosine. Dimethylallyl diphosphate + tRNA adenine <=> Diphosphate + tRNA containing 6-isopentenyladenosine (R01122, EC 2.5.1.75). Catalysed by tRNA dimethylallyltransferase: miaA (SSUJS14_1279).
  Menaquinone <=> Menaquinol. Menaquinone + H+ + NADH <=> Menaquinol + NAD+ (R02964, EC 1.6.5.2). Catalysed by NAD(P)H dehydrogenase (quinone): SSUJS14_1590.
  Phylloquinol <=> Phylloquinone. Phylloquinone + NADH + H+ <=> Phylloquinol + NAD+ (R03816, EC 1.6.5.2). Catalysed by NAD(P)H dehydrogenase (quinone): SSUJS14_1590.
  (S)-2-Acetolactate <=> (R)-Acetoin. (S)-2-Acetolactate <=> (R)-Acetoin + CO2 (R02948, EC 4.1.1.5). Catalysed by acetolactate decarboxylase: SSUJS14_1462.
  L-Valine <=> 3-Methyl-2-oxobutanoic acid. L-Valine + Pyruvate <=> 3-Methyl-2-oxobutanoic acid + L-Alanine (R01215, EC 2.6.1.66). Catalysed by alanine-synthesizing transaminase: SSUJS14_0329.
  2-Oxoglutarate <=> Succinyl-CoA. 2-Oxoglutarate + CoA + NAD+ <=> Succinyl-CoA + CO2 + NADH + H+ (R08549, EC 1.2.1.105). Catalysed by dihydrolipoyl dehydrogenase: SSUJS14_1796.
  L-Glutamate <=> L-Glutamyl 5-phosphate. ATP + L-Glutamate <=> ADP + L-Glutamyl 5-phosphate (R00239, EC 2.7.2.11). Catalysed by glutamate 5-kinase: SSUJS14_0519.
  3-Phospho-D-glycerate <=> 3-Phospho-D-glyceroyl phosphate. ATP + 3-Phospho-D-glycerate <=> ADP + 3-Phospho-D-glyceroyl phosphate (R01512, EC 2.7.2.3). Catalysed by phosphoglycerate kinase: pgk (SSUJS14_0154).
  3-Phospho-D-glycerate <=> 3-Phosphonooxypyruvate. 3-Phospho-D-glycerate + NAD+ <=> 3-Phosphonooxypyruvate + NADH + H+ (R01513, EC 1.1.1.95). Catalysed by D-3-phosphoglycerate dehydrogenase / 2-oxoglutarate reductase: SSUJS14_0756.

This pathway is Biosynthesis of secondary metabolites - Streptococcus suis JS14 (serotype 14).
KEGG pathway sui01110
Class: Pathway map
